Pathway: Arginine biosynthesis - Enterobacter hormaechei subsp. hoffmannii ECNIH3
KEGG pathway ecla00220
Organism: Enterobacter hormaechei subsp. hoffmannii ECNIH3 (Prokaryotes > Bacteria > Enterobacteria > Enterobacter)
The steps and any description are KEGG's general ones. This genome's genes are matched to them by orthology.
Class: Metabolism > Amino acid metabolism

[Ornithine biosynthesis, glutamate => ornithine (module M00028, complete in this genome)]
1. L-Glutamate => N-Acetyl-L-glutamate. Acetyl-CoA + L-Glutamate <=> CoA + N-Acetyl-L-glutamate (R00259, EC 2.3.1.1). Catalysed by amino-acid N-acetyltransferase: ECNIH3_17275.
2. N-Acetyl-L-glutamate => N-Acetyl-L-glutamate 5-phosphate. ATP + N-Acetyl-L-glutamate <=> ADP + N-Acetyl-L-glutamate 5-phosphate (R02649, EC 2.7.2.8). Catalysed by acetylglutamate kinase: ECNIH3_21465.
3. N-Acetyl-L-glutamate 5-phosphate => N-Acetyl-L-glutamate 5-semialdehyde. N-Acetyl-L-glutamate 5-semialdehyde + Orthophosphate + NADP+ <=> N-Acetyl-L-glutamate 5-phosphate + NADPH + H+ (R03443, EC 1.2.1.38). Catalysed by N-acetyl-gamma-glutamyl-phosphate reductase: ECNIH3_21470.
4. N-Acetyl-L-glutamate 5-semialdehyde => N-Acetylornithine. N-Acetylornithine + 2-Oxoglutarate <=> N-Acetyl-L-glutamate 5-semialdehyde + L-Glutamate (R02283, EC 2.6.1.11). Catalysed by acetylornithine/N-succinyldiaminopimelate aminotransferase: argD (ECNIH3_20290).
5. N-Acetylornithine => L-Ornithine. N-Acetylornithine + H2O <=> Acetate + L-Ornithine (R00669, EC 3.5.1.16). Catalysed by acetylornithine deacetylase: ECNIH3_21475.

[Arginine biosynthesis, ornithine => arginine (module M00844, complete in this genome)]
1. Carbamoyl phosphate + L-Ornithine => L-Citrulline. Carbamoyl phosphate + L-Ornithine <=> Orthophosphate + L-Citrulline (R01398, EC 2.1.3.3). Catalysed by ornithine carbamoyltransferase: ECNIH3_02680, ECNIH3_02735.
2. L-Citrulline + L-Aspartate => N-(L-Arginino)succinate. ATP + L-Citrulline + L-Aspartate <=> AMP + Diphosphate + N-(L-Arginino)succinate (R01954, EC 6.3.4.5). Catalysed by argininosuccinate synthase: ECNIH3_19365.
3. N-(L-Arginino)succinate => L-Arginine + Fumarate. N-(L-Arginino)succinate <=> Fumarate + L-Arginine (R01086, EC 4.3.2.1). Catalysed by argininosuccinate lyase: ECNIH3_21460.

[Ornithine-ammonia cycle (module M00978, partly present)]
1. Ammonia => L-Glutamine. ATP + L-Glutamate + Ammonia <=> ADP + Orthophosphate + L-Glutamine (R00253, EC 6.3.1.2). Catalysed by glutamine synthetase: glnA (ECNIH3_21875).
2. L-Glutamine => Carbamoyl phosphate. 2 ATP + L-Glutamine + HCO3- + H2O <=> 2 ADP + Orthophosphate + L-Glutamate + Carbamoyl phosphate (R00575, EC 6.3.5.5). Catalysed by carbamoyl-phosphate synthase large subunit: carB (ECNIH3_03440); carbamoyl-phosphate synthase small subunit: ECNIH3_03435.
3. Carbamoyl phosphate => L-Citrulline. Reaction R01398 (ECNIH3_02680, ECNIH3_02735), as in step 1 of module M00844.
4. L-Citrulline => N-(L-Arginino)succinate. Reaction R01954 (ECNIH3_19365), as in step 2 of module M00844.
5. N-(L-Arginino)succinate => L-Arginine. Reaction R01086 (ECNIH3_21460), as in step 3 of module M00844.
6. L-Arginine => CO2 + Ammonia. Reaction R13308. No gene is listed for this step.

[Further reactions]
* N-Acetyl-L-citrulline => L-Citrulline. N-Acetyl-L-citrulline + H2O <=> Acetate + L-Citrulline (R09107, EC 3.5.1.16). Catalysed by acetylornithine deacetylase: ECNIH3_21475.
* Ammonia <=> Carbamoyl phosphate. ATP + Ammonia + HCO3- <=> ADP + Carbamoyl phosphate + H2O (R00150, EC 2.7.2.2). Catalysed by carbamate kinase: ECNIH3_02685.
* L-Glutamate <=> Ammonia. L-Glutamate + NADP+ + H2O <=> 2-Oxoglutarate + Ammonia + NADPH + H+ (R00248, EC 1.4.1.4). Catalysed by glutamate dehydrogenase (NADP+): ECNIH3_08635.
* L-Arginine <=> L-Citrulline. L-Arginine + H2O <=> L-Citrulline + Ammonia (R00552, EC 3.5.3.6). Catalysed by arginine deiminase: ECNIH3_02690.
* L-Glutamine => Ammonia. L-Glutamine + H2O <=> L-Glutamate + Ammonia (R00256, EC 3.5.1.2, 6.3.5.5). Catalysed by glutaminase: ECNIH3_10575; carbamoyl-phosphate synthase large subunit: carB; carbamoyl-phosphate synthase small subunit: ECNIH3_03435.
* Urea-1-carboxylate => CO2. Urea-1-carboxylate + H2O <=> 2 CO2 + 2 Ammonia (R00005, EC 3.5.1.54). Catalysed by allophanate hydrolase: ECNIH3_22195.
* Urea => Ammonia + HCO3-. Urea + 2 H2O <=> HCO3- + 2 Ammonia (R13420, EC 3.5.1.5). Catalysed by urease subunit alpha: ureC (ECNIH3_18775), ureC (ECNIH3_22065); urease subunit beta: ureB (ECNIH3_18770); urease subunit gamma: ureA (ECNIH3_18765); urease subunit gamma/beta: ECNIH3_22060.
* 2-Oxoglutarate => L-Glutamate. L-Alanine + 2-Oxoglutarate <=> Pyruvate + L-Glutamate (R00258, EC 2.6.1.2). Catalysed by alanine-synthesizing transaminase: ECNIH3_15060.
* 2-Oxoglutarate => L-Glutamate. L-Aspartate + 2-Oxoglutarate <=> Oxaloacetate + L-Glutamate (R00355, EC 2.6.1.1). Catalysed by aspartate aminotransferase: ECNIH3_07580.

[Modules complete in this genome]
* Ornithine biosynthesis, glutamate => ornithine (M00028)
* Arginine biosynthesis, ornithine => arginine (M00844)
